new_model_v3 (LewisLabUCSD/celegans_reconciliation): sucrose degradation
Organism: an organism or community that the file does not name
6 reactions and 3 genes.

1. D Fructose 1 phosphate D glyceraldehyde 3 phosphate lyase (FBA2_n), EC 4.1.2.13
   fructose-1-phosphate <=> Dihydroxyacetone phosphate + D-Glyceraldehyde  (nucleus)
   Genes: T05D4.1
   Note: proteins: T05D4.1

2. Sucrose α-glucosidase (3_2_1_48_RXN_c), EC 3.2.1.48
   H2O + Sucrose => alpha-D-Glucose + Beta-D-fructose  (cytosol)

3. sucrose glucohydrolase (RXN909_110_c), EC 3.2.1.20
   H2O + Sucrose <=> alpha-D-Glucose + Beta-D-fructose  (cytosol)
   Genes: (R05F9.12) or (D2096.3)
   Note: proteins: R05F9.12, D2096.3

4. Ketohexokinase (KHK_c), EC 2.7.1.3
   ATP + Beta-D-fructose => ADP + fructose-1-phosphate  (cytosol)

5. D Fructose 1 phosphate D glyceraldehyde 3 phosphate lyase (FBA2_c), EC 4.1.2.13
   fructose-1-phosphate <=> Dihydroxyacetone phosphate + D-Glyceraldehyde  (cytosol)
   Genes: T05D4.1
   Note: proteins: T05D4.1

6. Triokinase (TRIOK_c), EC 2.7.1.28
   ATP + D-Glyceraldehyde => ADP + 2 H+ + Glyceraldehyde 3-phosphate  (cytosol)